A KEGG organism pathway
Organism: Zea mays (maize) (Eukaryotes > Plants > Monocots > Grass family) (part 9 of 14)
The steps and any description are KEGG's general ones. This genome's genes are matched to them by orthology.

Further reactions:
  24-epi-Campesterol <=> Brassicasterol. 24-epi-Campesterol + NADPH + H+ + Oxygen <=> Brassicasterol + NADP+ + 2 H2O (R11097, EC 1.14.19.41). Catalysed by sterol 22-desaturase: 107305676.
  Carnosine <=> beta-Alanyl-N(pi)-methyl-L-histidine. S-Adenosyl-L-methionine + Carnosine <=> S-Adenosyl-L-homocysteine + beta-Alanyl-N(pi)-methyl-L-histidine (R02144, EC 2.1.1.22). Catalysed by carnosine N-methyltransferase: 100381551.
  Methylmalonate <=> (R)-Methylmalonyl-CoA. Methylmalonate + CoA + ATP <=> (R)-Methylmalonyl-CoA + AMP + Diphosphate (R03383, EC 6.2.1.-). Catalysed by malonyl-CoA/methylmalonyl-CoA synthetase: 100282439.
  Propanoyl-CoA <=> 2-Methylacetoacetyl-CoA. Propanoyl-CoA + Acetyl-CoA <=> CoA + 2-Methylacetoacetyl-CoA (R00927, EC 2.3.1.16). Catalysed by acetyl-CoA acyltransferase 1: 100192501, 100274263.
  Propanoyl-CoA <=> Enzyme N6-(S-propyldihydrolipoyl)lysine. Propanoyl-CoA + Enzyme N6-(dihydrolipoyl)lysine <=> CoA + Enzyme N6-(S-propyldihydrolipoyl)lysine (R10998, EC 2.3.1.168). Catalysed by 2-oxoisovalerate dehydrogenase E2 component (dihydrolipoyl transacylase): 100283617.
  L-Glutamate <=> L-Glutamine. L-Glutamine + H2O <=> L-Glutamate + Ammonia (R00256, EC 6.3.5.5). Catalysed by carbamoyl-phosphate synthase large subunit: 103636016, 103651512; carbamoyl-phosphate synthase small subunit: 100193467, 100273931.
  2-Oxoglutaramate <=> 2-Oxoglutarate. 2-Oxoglutaramate + H2O <=> 2-Oxoglutarate + Ammonia (R00269, EC 3.5.1.3). Catalysed by omega-amidase: 100279870, 100280276.
  2-Oxoglutarate <=> L-Glutamate. 2 L-Glutamate + NAD+ <=> L-Glutamine + 2-Oxoglutarate + NADH + H+ (R00093, EC 1.4.1.14). Catalysed by glutamate synthase (NADH): 103636185, 103651348.
  L-Glutamate <=> (S)-1-Pyrroline-5-carboxylate. (S)-1-Pyrroline-5-carboxylate + NAD+ + 2 H2O <=> L-Glutamate + NADH + H+ (R00707, EC 1.2.1.88). Catalysed by 1-pyrroline-5-carboxylate dehydrogenase: 100193220.
  2-Oxoglutarate <=> L-Glutamate. L-Glutamate + NAD+ + H2O <=> 2-Oxoglutarate + Ammonia + NADH + H+ (R00243, EC 1.4.1.3). Catalysed by glutamate dehydrogenase (NAD(P)+): 100193614, 542220.
  Glyoxylate <=> Glycolate. Glycolate + NADP+ <=> Glyoxylate + NADPH + H+ (R00465, EC 1.1.1.79). Catalysed by glyoxylate/hydroxypyruvate reductase: 100191765, 100280398, 100280775, 103641421, 103646852; glyoxylate/succinic semialdehyde reductase: 100282207, 103651518.
  (4R)-4-Hydroxy-2-oxoglutarate <=> L-erythro-4-Hydroxyglutamate. L-erythro-4-Hydroxyglutamate + 2-Oxoglutarate <=> (4R)-4-Hydroxy-2-oxoglutarate + L-Glutamate (R05052, EC 2.6.1.1). Catalysed by aspartate aminotransferase, chloroplastic: 100282625; aspartate aminotransferase, cytoplasmic: 100273311; aspartate aminotransferase, mitochondrial: 100274119.
  L-erythro-4-Hydroxyglutamate <=> L-1-Pyrroline-3-hydroxy-5-carboxylate. L-1-Pyrroline-3-hydroxy-5-carboxylate + NAD+ + 2 H2O <=> L-erythro-4-Hydroxyglutamate + NADH + H+ (R04444, EC 1.2.1.88). Catalysed by 1-pyrroline-5-carboxylate dehydrogenase: 100193220.
  L-erythro-4-Hydroxyglutamate <=> L-1-Pyrroline-3-hydroxy-5-carboxylate. L-1-Pyrroline-3-hydroxy-5-carboxylate + NADP+ + 2 H2O <=> L-erythro-4-Hydroxyglutamate + NADPH + H+ (R04445, EC 1.2.1.88). Catalysed by 1-pyrroline-5-carboxylate dehydrogenase: 100193220.
  L-erythro-4-Hydroxyglutamate <=> L-4-Hydroxyglutamate semialdehyde. L-erythro-4-Hydroxyglutamate + NADH + H+ <=> L-4-Hydroxyglutamate semialdehyde + NAD+ + H2O (R05051, EC 1.2.1.88). Catalysed by 1-pyrroline-5-carboxylate dehydrogenase: 100193220.
  L-Serine + Glyoxylate <=> Glycine + Hydroxypyruvate. L-Serine + Pyruvate <=> Hydroxypyruvate + L-Alanine (R00585, EC 2.6.1.51). Catalysed by alanine-glyoxylate transaminase / serine-glyoxylate transaminase / serine-pyruvate transaminase: 100281949, 103641813, 103645124, 103645133.
  Pyridoxine <=> Pyridoxine phosphate. ATP + Pyridoxine <=> ADP + Pyridoxine phosphate (R01909, EC 2.7.1.35). Catalysed by pyridoxine kinase: 100283562.
  Pyridoxine <=> Pyridoxine phosphate. Pyridoxine + Orthophosphate <=> Pyridoxine phosphate + H2O (R01911, EC 3.1.3.74). Catalysed by pyridoxal phosphate phosphatase PHOSPHO2: 100281893, 100502503, 103636051.
  Glycine <=> L-Threonine. L-Threonine <=> Glycine + Acetaldehyde (R00751, EC 4.1.2.48). Catalysed by threonine aldolase: 100272842, 100274124, 100282861, 103635193, 103637185, 103648987, 109941173.
  Hydrogen cyanide + L-Cysteine <=> 3-Cyano-L-alanine. L-Cysteine + Hydrogen cyanide <=> Hydrogen sulfide + 3-Cyano-L-alanine (R03524, EC 4.4.1.9). Catalysed by L-3-cyanoalanine synthase/ cysteine synthase: 100216722.
  3-Cyano-L-alanine <=> L-Aspartate. 3-Cyano-L-alanine + 2 H2O <=> L-Aspartate + Ammonia (R00486, EC 3.5.5.4). Catalysed by beta-cyano-L-alanine hydratase/nitrilase: 542093, 542573.
  Acetate <=> Acetyl adenylate. ATP + Acetate <=> Diphosphate + Acetyl adenylate (R00316, EC 6.2.1.1). Catalysed by acetyl-CoA synthetase: 100279194, 103646525; acetate/butyrate---CoA ligase: 100191849, 100281089.
  Acetyl adenylate <=> Acetyl-CoA. Acetyl adenylate + CoA <=> AMP + Acetyl-CoA (R00236, EC 6.2.1.1). Catalysed by acetyl-CoA synthetase: 100279194, 103646525; acetate/butyrate---CoA ligase: 100191849, 100281089.
  Acetaldehyde <=> Acetate. Acetaldehyde + NAD+ + H2O <=> Acetate + NADH + H+ (R00710, EC 1.2.1.3). Catalysed by aldehyde dehydrogenase (NAD+): 100280692, 100281700, 100284774, 100285809, 100382449, 542567, 732806; aldehyde dehydrogenase family 7 member A1: 100282748.
  (R)-Lactate <=> Methylglyoxal. (R)-Lactate <=> Methylglyoxal + H2O (R09796, EC 4.2.1.130). Catalysed by D-lactate dehydratase: 100280536.
  Pyruvate <=> (R)-Lactate. (R)-Lactate + 2 Ferricytochrome c <=> Pyruvate + 2 Ferrocytochrome c + 2 H+ (R00197, EC 1.1.2.4). Catalysed by D-lactate dehydrogenase (cytochrome): 100275430.
  Acetyl phosphate <=> Acetate. Acetyl phosphate + H2O <=> Acetate + Orthophosphate (R00317, EC 3.6.1.7). Catalysed by acylphosphatase: 100280786, 103638230.
  Pyruvate <=> Acetyl-CoA. Pyruvate + CoA + NAD+ <=> Acetyl-CoA + CO2 + NADH + H+ (R00209, EC 1.2.1.104). Catalysed by pyruvate dehydrogenase E1 component subunit alpha: 100272256, 100272834, 100283889, 732791; pyruvate dehydrogenase E1 component subunit beta: 100282233, 100284103, 541705, 542483, 542607; dihydrolipoyl dehydrogenase: 100381818, 100383599, 100501719, 103650140; pyruvate dehydrogenase E2 component (dihydrolipoyllysine-residue acetyltransferase): 100192900, 100272519, 100274483, 100279373, 100284493, 100285796, 103644210, 541781.
  Pyruvate <=> (S)-Lactate. (S)-Lactate + NAD+ <=> Pyruvate + NADH + H+ (R00703, EC 1.1.1.27). Catalysed by L-lactate dehydrogenase: 100193279, 100282503.
  Pyruvate <=> L-Cysteine. L-Cysteine + H2O <=> Hydrogen sulfide + Pyruvate + Ammonia (R00782, EC 4.4.1.13, 4.4.1.28). Catalysed by cysteine-S-conjugate beta-lyase: 100281708; L-cysteine desulfhydrase: 100193096, 100284775.
  L-Cystine <=> Thiocysteine. L-Cystine + H2O <=> Pyruvate + Ammonia + Thiocysteine (R02408, EC 4.4.1.13). Catalysed by cysteine-S-conjugate beta-lyase: 100281708.
  L-Cysteate <=> 3-Sulfopyruvate. L-Cysteate + 2-Oxoglutarate <=> 3-Sulfopyruvate + L-Glutamate (R02433, EC 2.6.1.1). Catalysed by aspartate aminotransferase, chloroplastic: 100282625; aspartate aminotransferase, cytoplasmic: 100273311; aspartate aminotransferase, mitochondrial: 100274119.
  Pyruvate <=> Mercaptopyruvate. Mercaptopyruvate + Thioredoxin <=> Hydrogen sulfide + Pyruvate + Thioredoxin disulfide (R03105, EC 2.8.1.2). Catalysed by thiosulfate/3-mercaptopyruvate sulfurtransferase: 100272428, 100275494.
  D-Cysteine <=> Pyruvate. D-Cysteine + H2O <=> Hydrogen sulfide + Ammonia + Pyruvate (R01874, EC 4.4.1.15). Catalysed by D-cysteine desulfhydrase: 100191348, 103648725.
  3-Sulfinylpyruvate <=> 3-Sulfino-L-alanine. 3-Sulfino-L-alanine + 2-Oxoglutarate <=> 3-Sulfinylpyruvate + L-Glutamate (R02619, EC 2.6.1.1). Catalysed by aspartate aminotransferase, chloroplastic: 100282625; aspartate aminotransferase, cytoplasmic: 100273311; aspartate aminotransferase, mitochondrial: 100274119.
  L-Cysteine + [Enzyme]-cysteine <=> [Enzyme]-S-sulfanylcysteine. [Enzyme]-cysteine + L-Cysteine <=> [Enzyme]-S-sulfanylcysteine + L-Alanine (R07460, EC 2.8.1.7). Catalysed by cysteine desulfurase: 100282194.
  3-Sulfino-L-alanine <=> Hypotaurine. 3-Sulfino-L-alanine <=> Hypotaurine + CO2 (R02466, EC 4.1.1.15). Catalysed by glutamate decarboxylase: 100191549, 100273302, 100284394, 100284551, 100381655.
  Taurine <=> L-Cysteate. L-Cysteate <=> Taurine + CO2 (R01682, EC 4.1.1.15). Catalysed by glutamate decarboxylase: 100191549, 100273302, 100284394, 100284551, 100381655.
  Hypotaurine <=> Taurine. Hypotaurine + NADPH + H+ + Oxygen <=> Taurine + NADP+ + H2O (R12959, EC 1.8.1.-). Catalysed by dimethylaniline monooxygenase (N-oxide forming) / hypotaurine monooxygenase: 100193552, 100304251, 103629978, 103631795, 103633147, 103639506, 103648252, 103652784.
  Mercaptopyruvate <=> L-Cysteine. L-Cysteine + 2-Oxoglutarate <=> Mercaptopyruvate + Glutamate (R00896, EC 2.6.1.1). Catalysed by aspartate aminotransferase, chloroplastic: 100282625; aspartate aminotransferase, cytoplasmic: 100273311; aspartate aminotransferase, mitochondrial: 100274119.
  Phosphoenolpyruvate <=> Pyruvate. Nucleoside triphosphate + Pyruvate <=> NDP + Phosphoenolpyruvate (R02320, EC 2.7.1.40). Catalysed by pyruvate kinase: 100191365, 100191614, 100193244, 100272951, 100272999, 100273990, 100282820, 100283452, 100283899, 103644177, 542177, 606466.
  Oxaloacetate <=> L-Aspartate. L-Aspartate + H2O + Oxygen <=> Oxaloacetate + Ammonia + Hydrogen peroxide (R00357, EC 1.4.3.16). Catalysed by L-aspartate oxidase: 100279867.
  Glyoxylate <=> Glycolate. Glycolate + NAD+ <=> Glyoxylate + NADH + H+ (R00717, EC 1.1.1.29). Catalysed by glycerate dehydrogenase: 100193709.
  2-Oxoglutarate <=> Succinyl-CoA. 2-Oxoglutarate + CoA + NAD+ <=> Succinyl-CoA + CO2 + NADH + H+ (R08549, EC 1.2.1.105). Catalysed by 2-oxoglutarate dehydrogenase E1 component: 100383412, 100383579, 100383847; dihydrolipoyl dehydrogenase: 100381818, 100383599, 100501719, 103650140; 2-oxoglutarate dehydrogenase E2 component (dihydrolipoamide succinyltransferase): 100280624, 100284269.
  trans,trans-Farnesyl diphosphate <=> Squalene. 2 trans,trans-Farnesyl diphosphate + NADPH + H+ <=> Squalene + 2 Diphosphate + NADP+ (R06223, EC 2.5.1.21). Catalysed by farnesyl-diphosphate farnesyltransferase: 100191601, 541614.
  Lanosterol <=> 4,4-Dimethyl-5alpha-cholesta-8,14,24-trien-3beta-ol. Lanosterol + 6 Reduced ferredoxin + 6 H+ + 3 Oxygen <=> 4,4-Dimethyl-5alpha-cholesta-8,14,24-trien-3beta-ol + Formate + 6 Oxidized ferredoxin + 4 H2O (R12323, EC 1.14.15.36). Catalysed by sterol 14alpha-demethylase: 100191975, 100273258, 100382691, 100383359, 103635655, 103652962, 109946003.
  Zymosterol <=> 5alpha-Cholesta-7,24-dien-3beta-ol (R04804, EC 5.3.3.5). Catalysed by cholestenol Delta-isomerase: 103649921, 732747.
  Desmosterol <=> Cholesterol. Cholesterol + NADP+ <=> Desmosterol + H+ + NADPH (R01457, EC 1.3.1.72). Catalysed by Delta24-sterol reductase: 542549.
  7-Dehydrodesmosterol <=> 7-Dehydrocholesterol. 7-Dehydrodesmosterol + NADPH + H+ <=> 7-Dehydrocholesterol + NADP+ (R07507, EC 1.3.1.72). Catalysed by Delta24-sterol reductase: 542549.
  Lathosterol <=> 5alpha-Cholesta-7,24-dien-3beta-ol. Lathosterol + NADP+ <=> 5alpha-Cholesta-7,24-dien-3beta-ol + NADPH + H+ (R05703, EC 1.3.1.72). Catalysed by Delta24-sterol reductase: 542549.
  2-Methylpropanoyl-CoA <=> 2-Methylprop-2-enoyl-CoA. 2-Methylpropanoyl-CoA + Acceptor <=> 2-Methylprop-2-enoyl-CoA + Reduced acceptor (R02661, EC 1.3.8.7). Catalysed by acyl-CoA dehydrogenase: 100502333.
  2-Methylprop-2-enoyl-CoA <=> (S)-3-Hydroxyisobutyryl-CoA. 2-Methylprop-2-enoyl-CoA + H2O <=> (S)-3-Hydroxyisobutyryl-CoA (R04224, EC 4.2.1.17). Catalysed by enoyl-CoA hydratase: 100283153.
  (S)-3-Hydroxyisobutyryl-CoA <=> (S)-3-Hydroxyisobutyrate. (S)-3-Hydroxyisobutyryl-CoA + H2O <=> CoA + (S)-3-Hydroxyisobutyrate (R05064, EC 3.1.2.4). Catalysed by 3-hydroxyisobutyryl-CoA hydrolase: 100272777, 100283469, 100283686, 100283920, 100382650, 103648212, 103648215, 103649476.
  (S)-3-Hydroxyisobutyrate <=> (S)-Methylmalonate semialdehyde. (S)-3-Hydroxyisobutyrate + NAD+ <=> (S)-Methylmalonate semialdehyde + NADH + H+ (R05066, EC 1.1.1.31). Catalysed by 3-hydroxyisobutyrate dehydrogenase: 100277507, 100277777; 3-hydroxyisobutyrate/3-hydroxypropionate dehydrogenase: 100283587.
  (S)-Methylmalonate semialdehyde <=> Propanoyl-CoA. (S)-Methylmalonate semialdehyde + CoA + NAD+ <=> Propanoyl-CoA + CO2 + NADH + H+ (R00935, EC 1.2.1.27). Catalysed by malonate-semialdehyde dehydrogenase (acetylating) / methylmalonate-semialdehyde dehydrogenase: 100274311.
  (S)-Methylmalonate semialdehyde <=> Methylmalonate. (S)-Methylmalonate semialdehyde + NAD+ + H2O <=> Methylmalonate + NADH + H+ (R03869, EC 1.2.1.3). Catalysed by aldehyde dehydrogenase (NAD+): 100280692, 100281700, 100284774, 100285809, 100382449, 542567, 732806; aldehyde dehydrogenase family 7 member A1: 100282748.
  2-Methylpropanoyl-CoA <=> [Dihydrolipoyllysine-residue (2-methylpropanoyl)transferase] S-(2-methylpropanoyl)dihydrolipoyllysine. 2-Methylpropanoyl-CoA + Enzyme N6-(dihydrolipoyl)lysine <=> CoA + [Dihydrolipoyllysine-residue (2-methylpropanoyl)transferase] S-(2-methylpropanoyl)dihydrolipoyllysine (R02662, EC 2.3.1.168). Catalysed by 2-oxoisovalerate dehydrogenase E2 component (dihydrolipoyl transacylase): 100283617.
  (9Z,12Z,15Z)-Octadecatrienoic acid <=> Phosphatidylcholine. Phosphatidylcholine + H2O <=> 1-Acyl-sn-glycero-3-phosphocholine + (9Z,12Z,15Z)-Octadecatrienoic acid (R07859, EC 3.1.1.4). Catalysed by secretory phospholipase A2: 100191566, 100216649; TAG lipase / steryl ester hydrolase / phospholipase A2 / LPA acyltransferase: 100382466, 103636624.
  Phosphatidylcholine <=> Phosphatidate. Phosphatidylcholine + H2O <=> Phosphatidate + Choline (R01310, EC 3.1.4.4). Catalysed by phospholipase D1/2: 100501678; phospholipase D3/4: 103634743.
  (9Z,12Z,15Z)-Octadecatrienoic acid <=> Phosphatidylcholine. Phosphatidylcholine + H2O <=> 2-Acyl-sn-glycero-3-phosphocholine + (9Z,12Z,15Z)-Octadecatrienoic acid (R07860, EC 3.1.1.32). Catalysed by phospholipase A1: 100282132, 100384087.
  Phenylpyruvate <=> 2-Hydroxyphenylacetate. Phenylpyruvate + Oxygen <=> 2-Hydroxyphenylacetate + CO2 (R01372, EC 1.13.11.27). Catalysed by 4-hydroxyphenylpyruvate dioxygenase: 103633803, 606444.
  Phenylpyruvate <=> 2-Hydroxy-3-phenylpropenoate (R01378, EC 5.3.2.1). Catalysed by phenylpyruvate tautomerase: 100284350, 100284546.
  2-Phenylacetamide <=> Phenylacetic acid. 2-Phenylacetamide + H2O <=> Phenylacetic acid + Ammonia (R02540, EC 3.5.1.4). Catalysed by amidase: 100283862, 100384731, 103646736.
  3-Fumarylpyruvate <=> Fumarate + Pyruvate. 3-Fumarylpyruvate + H2O <=> Fumarate + Pyruvate (R01085, EC 3.7.1.5). Catalysed by acylpyruvate hydrolase: 100272625, 100283765.
  L-Phenylalanine <=> Phenethylamine. L-Phenylalanine <=> Phenethylamine + CO2 (R00699, EC 4.1.1.28). Catalysed by aromatic-L-amino-acid/L-tryptophan decarboxylase: 100274380, 100279950, 100383025, 103655034, 103655219.
  L-Tyrosine + 3,4-Dihydroxy-L-phenylalanine <=> Dopaquinone. 3,4-Dihydroxy-L-phenylalanine + L-Tyrosine + Oxygen <=> Dopaquinone + 3,4-Dihydroxy-L-phenylalanine + H2O (R02078, EC 1.10.3.1). Catalysed by polyphenol oxidase: 100275424, 100281477, 100283178, 103641120, 103641967, 103651121.
  3-(4-Hydroxyphenyl)pyruvate <=> 2-Hydroxy-3-(4-hydroxyphenyl)propenoate (R03342, EC 5.3.2.1). Catalysed by phenylpyruvate tautomerase: 100284350, 100284546.
  Mandelonitrile <=> Hydrogen cyanide. Mandelonitrile <=> Hydrogen cyanide + Benzaldehyde (R01767, EC 4.1.2.10). Catalysed by (R)-mandelonitrile lyase: 100382914.
  Mandelonitrile <=> Prunasin. Prunasin + H2O <=> Mandelonitrile + D-Glucose (R02558, EC 3.2.1.21). Catalysed by beta-glucosidase: 100174972, 100192939, 100279348, 100279909, 100280071, 100281760, 100381862, 100501315, 100502335, 542414, 732807; beta-glucosidase: 100191390, 100279291, 100280148, 103625882, 103630392, 103654957, 541703, 542684; beta-glucosidase: 100193998, 100272792, 100274288, 100282438, 100284659, 103626358, 103634742, 103643865, 103646225, 103646226.
  Prunasin <=> Amygdalin. Prunasin + D-Glucose <=> Amygdalin + H2O (R02985, EC 3.2.1.21). Catalysed by beta-glucosidase: 100174972, 100192939, 100279348, 100279909, 100280071, 100281760, 100381862, 100501315, 100502335, 542414, 732807; beta-glucosidase: 100191390, 100279291, 100280148, 103625882, 103630392, 103654957, 541703, 542684; beta-glucosidase: 100193998, 100272792, 100274288, 100282438, 100284659, 103626358, 103634742, 103643865, 103646225, 103646226.
  Caffeate <=> Caffeoyl-CoA. ATP + Caffeate + CoA <=> AMP + Diphosphate + Caffeoyl-CoA (R01943, EC 6.2.1.12). Catalysed by 4-coumarate--CoA ligase: 100191850, 100191997, 100272376, 100273193, 100280065, 100280100, 100283944, 100382272, 100383549, 103637741, 103653944, 542166.
  Caffeoyl-CoA <=> Eriodictyol chalcone. Caffeoyl-CoA + 3 Malonyl-CoA <=> Eriodictyol chalcone + 4 CoA + 3 CO2 (R07988, EC 2.3.1.74). Catalysed by chalcone synthase: 100274415, 100282642.
  Eriodictyol <=> Taxifolin. Eriodictyol + 2-Oxoglutarate + Oxygen <=> Taxifolin + Succinate + CO2 (R03640, EC 1.14.11.9). Catalysed by naringenin 3-dioxygenase: 542712.
  Taxifolin <=> Quercetin. Taxifolin + 2-Oxoglutarate + Oxygen <=> Quercetin + Succinate + CO2 + H2O (R02160, EC 1.14.20.6). Catalysed by flavonol synthase: 100272992, 103627785.
  Isoquercitrin <=> Rutin. Isoquercitrin + UDP-L-rhamnose <=> Rutin + UDP (R04900, EC 2.4.1.159). Catalysed by flavonol-3-O-glucoside L-rhamnosyltransferase: 100192114.
  Quercetin <=> Isoquercitrin. Isoquercitrin + H2O <=> Quercetin + beta-D-Glucose (R13065, EC 3.2.1.21). Catalysed by beta-glucosidase: 100191390, 100279291, 100280148, 103625882, 103630392, 103654957, 541703, 542684; beta-glucosidase: 100193998, 100272792, 100274288, 100282438, 100284659, 103626358, 103634742, 103643865, 103646225, 103646226.
  Taxifolin <=> Dihydrokaempferol. Dihydrokaempferol + [Reduced NADPH---hemoprotein reductase] + Oxygen <=> Taxifolin + [Oxidized NADPH---hemoprotein reductase] + H2O (R03124, EC 1.14.14.82). Catalysed by flavonoid 3'-monooxygenase: 100273383, 100279887, 103653707.
  Dihydrokaempferol <=> cis-3,4-Leucopelargonidin. cis-3,4-Leucopelargonidin + 2-Oxoglutarate + Oxygen <=> Dihydrokaempferol + Succinate + CO2 + H2O (R06540, EC 1.14.20.4). Catalysed by anthocyanidin synthase: 100127010.
  Caffeate <=> Ferulate. S-Adenosyl-L-methionine + Caffeate <=> S-Adenosyl-L-homocysteine + Ferulate (R03366, EC 2.1.1.68). Catalysed by caffeic acid 3-O-methyltransferase / acetylserotonin O-methyltransferase / flavone 3'-O-methyltransferase: 100125646.
  Ferulate <=> Feruloyl-CoA. ATP + Ferulate + CoA <=> AMP + Diphosphate + Feruloyl-CoA (R02194, EC 6.2.1.12). Catalysed by 4-coumarate--CoA ligase: 100191850, 100191997, 100272376, 100273193, 100280065, 100280100, 100283944, 100382272, 100383549, 103637741, 103653944, 542166.
  5-Hydroxyferuloyl-CoA <=> 5-Hydroxyconiferaldehyde. 5-Hydroxyferuloyl-CoA + NADPH + H+ <=> 5-Hydroxyconiferaldehyde + CoA + NADP+ (R06569, EC 1.2.1.44). Catalysed by cinnamoyl-CoA reductase: 100285564, 100382657, 103634692, 103634693, 103654125, 109946031, 542463, 542735.
  5-Hydroxyferuloyl-CoA <=> Sinapoyl-CoA. 5-Hydroxyferuloyl-CoA + S-Adenosyl-L-methionine <=> Sinapoyl-CoA + S-Adenosyl-L-homocysteine (R06578, EC 2.1.1.104). Catalysed by caffeoyl-CoA O-methyltransferase: CCOAOMT2, 107282093.
  Sinapoyl-CoA <=> Sinapoyl aldehyde. Sinapoyl aldehyde + CoA + NADP+ <=> Sinapoyl-CoA + NADPH + H+ (R02220, EC 1.2.1.44). Catalysed by cinnamoyl-CoA reductase: 100285564, 100382657, 103634692, 103634693, 103654125, 109946031, 542463, 542735.
  Ferulate <=> 5-Hydroxyferulic acid. Ferulate + NADPH + H+ + Oxygen <=> 5-Hydroxyferulic acid + NADP+ + H2O (R07440, EC 1.14.13.-). Catalysed by ferulate-5-hydroxylase: 100273589, 103643375.
  5-Hydroxyferulic acid <=> Sinapate. S-Adenosyl-L-methionine + 5-Hydroxyferulic acid <=> S-Adenosyl-L-homocysteine + Sinapate (R02379, EC 2.1.1.68). Catalysed by caffeic acid 3-O-methyltransferase / acetylserotonin O-methyltransferase / flavone 3'-O-methyltransferase: 100125646.
  Sinapate <=> Sinapoyl-CoA. ATP + Sinapate + CoA <=> AMP + Diphosphate + Sinapoyl-CoA (R02221, EC 6.2.1.12). Catalysed by 4-coumarate--CoA ligase: 100191850, 100191997, 100272376, 100273193, 100280065, 100280100, 100283944, 100382272, 100383549, 103637741, 103653944, 542166.
  5-Hydroxyferulic acid <=> 5-Hydroxyferuloyl-CoA. 5-Hydroxyferulic acid + CoA + ATP <=> 5-Hydroxyferuloyl-CoA + AMP + Diphosphate (R06583, EC 6.2.1.12). Catalysed by 4-coumarate--CoA ligase: 100191850, 100191997, 100272376, 100273193, 100280065, 100280100, 100283944, 100382272, 100383549, 103637741, 103653944, 542166.
  4-Coumaryl alcohol <=> p-Hydroxyphenyl lignin (R04007, EC 1.11.1.7). Catalysed by peroxidase: PER42 (100101533), 100125639, 100191153, 100191217, 100191304, 100191769, 100191905, 100192080, 100192105, 100192482, 100192603, 100193723, 100193733, 100194008, 100194034, 100194341, 100216632, 100216644, 100216859, 100216875, 100216881, 100216922, 100216995, 100217011, 100272496, 100272764, 100273055, 100273061, 100273104, 100273221, 100273283, 100273315, 100273479, 100273989, 100274427, 100276245, 100279351, 100279575, 100279673, 100280077, 100280551, 100280824, 100280862, 100281032, 100281052, 100281280, 100281286, 100281950, 100282124, 100282284, 100282342, 100282411, 100282431, 100283382, 100283865, 100284334, 100284675, 100284887, 100285056, 100285274, 100285457, 100285577, 100285655, 100285877, 100285894, 100285899, 100286338, 100381507, 100382033, 100382459, 100383323, 100383495, 100384441, 100384634, 103626198, 103626369, 103627003, 103628533, 103628960, 103629160, 103631733, 103631868, 103632885, 103633187, 103633271, 103633479, 103633480, 103633481, 103633483, 103633557, 103634415, 103634416, 103635254, 103635381, 103635393, 103635633, 103635713, 103635914, 103636702, 103637120, 103637680, 103638313, 103638909, 103639086, 103639570, 103640022, 103640218, 103641348, 103641350, 103641351, 103641353, 103642084, 103642599, 103644044, 103645320, 103645835, 103647239, 103647877, 103647879, 103647881, 103650080, 103650629, 103651385, 103651934, 107457593, 107457598, 107546759, 107548102, 109940806, PER66 (541674), 542029, 542464, 542505, 542571; peroxiredoxin 6: 100037830.
  5-O-Caffeoylshikimic acid <=> Caffeate. 5-O-Caffeoylshikimic acid + H2O <=> Caffeate + Shikimate (R10701, EC 3.1.1.-). Catalysed by caffeoylshikimate esterase: 100191674, 100193405, 100216883, 100217066, 100382242, 103629314.
  Coniferyl alcohol <=> Guaiacyl lignin (R02596, EC 1.11.1.7). Catalysed by peroxidase: PER42, 100125639, 100191153, 100191217, 100191304, 100191769, 100191905, 100192080, 100192105, 100192482, 100192603, 100193723, 100193733, 100194008, 100194034, 100194341, 100216632, 100216644, 100216859, 100216875, 100216881, 100216922, 100216995, 100217011, 100272496, 100272764, 100273055, 100273061, 100273104, 100273221, 100273283, 100273315, 100273479, 100273989, 100274427, 100276245, 100279351, 100279575, 100279673, 100280077, 100280551, 100280824, 100280862, 100281032, 100281052, 100281280, 100281286, 100281950, 100282124, 100282284, 100282342, 100282411, 100282431, 100283382, 100283865, 100284334, 100284675, 100284887, 100285056, 100285274, 100285457, 100285577, 100285655, 100285877, 100285894, 100285899, 100286338, 100381507, 100382033, 100382459, 100383323, 100383495, 100384441, 100384634, 103626198, 103626369, 103627003, 103628533, 103628960, 103629160, 103631733, 103631868, 103632885, 103633187, 103633271, 103633479, 103633480, 103633481, 103633483, 103633557, 103634415, 103634416, 103635254, 103635381, 103635393, 103635633, 103635713, 103635914, 103636702, 103637120, 103637680, 103638313, 103638909, 103639086, 103639570, 103640022, 103640218, 103641348, 103641350, 103641351, 103641353, 103642084, 103642599, 103644044, 103645320, 103645835, 103647239, 103647877, 103647879, 103647881, 103650080, 103650629, 103651385, 103651934, 107457593, 107457598, 107546759, 107548102, 109940806, PER66, 542029, 542464, 542505, 542571; peroxiredoxin 6: 100037830.
  Sinapyl alcohol <=> Syringyl lignin (R03919, EC 1.11.1.7). Catalysed by peroxidase: PER42, 100125639, 100191153, 100191217, 100191304, 100191769, 100191905, 100192080, 100192105, 100192482, 100192603, 100193723, 100193733, 100194008, 100194034, 100194341, 100216632, 100216644, 100216859, 100216875, 100216881, 100216922, 100216995, 100217011, 100272496, 100272764, 100273055, 100273061, 100273104, 100273221, 100273283, 100273315, 100273479, 100273989, 100274427, 100276245, 100279351, 100279575, 100279673, 100280077, 100280551, 100280824, 100280862, 100281032, 100281052, 100281280, 100281286, 100281950, 100282124, 100282284, 100282342, 100282411, 100282431, 100283382, 100283865, 100284334, 100284675, 100284887, 100285056, 100285274, 100285457, 100285577, 100285655, 100285877, 100285894, 100285899, 100286338, 100381507, 100382033, 100382459, 100383323, 100383495, 100384441, 100384634, 103626198, 103626369, 103627003, 103628533, 103628960, 103629160, 103631733, 103631868, 103632885, 103633187, 103633271, 103633479, 103633480, 103633481, 103633483, 103633557, 103634415, 103634416, 103635254, 103635381, 103635393, 103635633, 103635713, 103635914, 103636702, 103637120, 103637680, 103638313, 103638909, 103639086, 103639570, 103640022, 103640218, 103641348, 103641350, 103641351, 103641353, 103642084, 103642599, 103644044, 103645320, 103645835, 103647239, 103647877, 103647879, 103647881, 103650080, 103650629, 103651385, 103651934, 107457593, 107457598, 107546759, 107548102, 109940806, PER66, 542029, 542464, 542505, 542571; peroxiredoxin 6: 100037830.
  2,3-Bisphospho-D-glycerate <=> 2-Phospho-D-glycerate. 2,3-Bisphospho-D-glycerate + H2O <=> 2-Phospho-D-glycerate + Orthophosphate (R09532, EC 3.1.3.80). Catalysed by multiple inositol-polyphosphate phosphatase / 2,3-bisphosphoglycerate 3-phosphatase: 100282868.
  D-Fructose 6-phosphate <=> D-Fructose 1,6-bisphosphate. Diphosphate + D-Fructose 6-phosphate <=> Orthophosphate + D-Fructose 1,6-bisphosphate (R00764, EC 2.7.1.90). Catalysed by diphosphate-dependent phosphofructokinase: 100191851, 100193340, 100280449, 100282190, 100382182, 101027252, 103632535.
  D-Ribulose 5-phosphate <=> D-Ribulose. ATP + D-Ribulose <=> ADP + D-Ribulose 5-phosphate (R01526, EC 2.7.1.47). Catalysed by D-ribulokinase: 100382878; D-ribulokinase: 100382087.
  GTP <=> GMP. GTP + H2O <=> GMP + Diphosphate (R00426, EC 3.6.1.9). Catalysed by ectonucleotide pyrophosphatase/phosphodiesterase family member 1/3: 100280465.
  GMP <=> GDP. GDP + H2O <=> GMP + Orthophosphate (R00328, EC 3.6.1.5). Catalysed by apyrase: 100273224, 100273583, 100281594; apyrase: 100272244, 100381419, 103634608, 103647945, 103647994, 103654305.
  GDP <=> GTP. GTP + H2O <=> GDP + Orthophosphate (R00335, EC 3.6.1.5). Catalysed by apyrase: 100273224, 100273583, 100281594; apyrase: 100272244, 100381419, 103634608, 103647945, 103647994, 103654305.
  GTP <=> Guanosine 3'-diphosphate 5'-triphosphate. ATP + GTP <=> AMP + Guanosine 3'-diphosphate 5'-triphosphate (R00429, EC 2.7.6.5). Catalysed by GTP pyrophosphokinase: 100273011, 103632825, 103633415, 103634629, 103640318, 103643236, 109944053.
  GDP <=> GTP. GTP + Pyruvate <=> GDP + Phosphoenolpyruvate (R00430, EC 2.7.1.40). Catalysed by pyruvate kinase: 100191365, 100191614, 100193244, 100272951, 100272999, 100273990, 100282820, 100283452, 100283899, 103644177, 542177, 606466.
  Guanine <=> GMP. GMP + Diphosphate <=> Guanine + 5-Phospho-alpha-D-ribose 1-diphosphate (R01229, EC 2.4.2.8). Catalysed by hypoxanthine phosphoribosyltransferase: 100281175.
  Xanthine <=> Xanthosine 5'-phosphate. Xanthosine 5'-phosphate + Diphosphate <=> Xanthine + 5-Phospho-alpha-D-ribose 1-diphosphate (R02142, EC 2.4.2.8). Catalysed by hypoxanthine phosphoribosyltransferase: 100281175.

The pathway described above: Metabolic pathways - Zea mays (maize)
KEGG pathway zma01100
